AGORA2 Enterococcus faecium VAN 219, a genome-scale metabolic model of Enterococcus faecium VAN 219: subsystems with one or two reactions

- 2-Hydroxymuconate <=> 4-Oxalocrotonate in the cytosol. 4-oxalocrotonate tautomerase (EC 5.3.2.6), encoded by SKQ_RS14705.
- 2-Carboxy-2,5-dihydro-5-oxofuran-2-acetate + H+ => 5-Oxo-4,5-dihydrofuran-2-acetate + CO2 in the cytosol. 4-carboxymuconolactone decarboxylase (EC 4.1.1.44), encoded by SKQ_RS10585.
Subsystem: Benzoate degradation

- (S)-2-Acetolactate + H+ => (R)-Acetoin + CO2 in the cytosol. acetolactate decarboxylase (EC 4.1.1.5), encoded by SKQ_RS10470.
- (R)-Acetoin + CoA + NAD+ <=> Acetaldehyde + Acetyl-CoA + H+ + NADH in the cytosol. acetoin dehydrogenase complex (EC 2.3.1.190), no gene assigned.
Subsystem: Butanoate metabolism

- acyl carrier protein + Acetyl-CoA <=> Acetyl-ACP + CoA in the cytosol. Acetyl Coenzyme A Acp Transacylase (EC 2.3.1.38), encoded by SKQ_RS14815 and SKQ_RS14795.
- acyl carrier protein + Malonyl-CoA <=> CoA + Malonyl-[acyl-carrier protein] in the cytosol. Malonyl Coenzyme A-Acp Transacylase (EC 2.3.1.85), encoded by SKQ_RS14805 or SKQ_RS04595.
Subsystem: Fatty acid oxidation

- (2-Aminoethyl)phosphonate + Pyruvate => L-alanine + Phosphonoacetaldehyde in the cytosol. 2 aminoethylphosphonate pyruvate transaminase (EC 2.6.1.37), encoded by SKQ_RS10765.
Subsystem: Phosphonate and phosphinate metabolism

- L-ascorbate-6-phosphate + H2O => 3-keto-L-gulonate-6-phosphate + H+ in the cytosol. L-ascorbate 6-phosphate lactonase (EC 3.1.1.-), encoded by SKQ_RS14505.
Subsystem: Ascorbate and aldarate metabolism

- Holocarboxylase (biotin covalent bound to Lys residue of apoC) + ATP + Bicarbonate => ADP + Carboxybiotin-carboxyl-carrier protein + H+ + phosphate in the cytosol. biotin-carboxyl-carrier-protein:carbon-dioxide ligase (ADP-forming), encoded by SKQ_RS14790 and SKQ_RS07240 and unknown gene and SKQ_RS14780.
Subsystem: Biotin metabolism

- Coproporphyrinogen III + 2 H+ + O2 => 2 CO2 + 2 H2O + Protoporphyrinogen IX in the cytosol. Coproporphyrinogen Oxidase (O2 Required) (EC 1.3.3.3), encoded by SKQ_RS10925.
Subsystem: Heme synthesis

- dTTP + D-Glucose 1-phosphate + H+ => dTDP-glucose(2-) + Diphosphate in the cytosol. Glucose-1-Phosphate Thymidylyltransferase (EC 2.7.7.24), encoded by SKQ_RS15100.
- dTDP-glucose(2-) => dTDP-4-dehydro-6-deoxy-alpha-D-glucose(2-) + H2O in the cytosol. DTDPglucose 4, 6-Dehydratase (EC 4.2.1.46), encoded by SKQ_RS15030 or SKQ_RS15090.
Subsystem: Nucleotide sugar metabolism

- L-Glutamate 5-semialdehyde => 1-Pyrroline-5-carboxylate + H2O + H+ in the cytosol. L-Glutamate 5-Semialdehyde Dehydratase (Spontaneous), no gene assigned.
- Carbamoyl phosphate + Ornithine <=> L-citrulline + H+ + phosphate in the cytosol. ornithine carbamoyltransferase (EC 2.1.3.3), encoded by 1157466.3.1498_21.peg.
Subsystem: Urea cycle

- H2O + Lactulose => D-Fructose + D-Galactose in the cytosol. B-galactosidase (Lactulose), encoded by 1157466.3.1593_13.peg or 1157466.3.1594_14.peg or 1157466.3.1780_12.peg.
Subsystem: Heparan sulfate degradation

- ATP + L-glutamate + tRNA (Glu) => AMP + L-Glutamyl-tRNA(Glu) + Diphosphate in the cytosol. Glutamyl-tRNA synthetase (EC 6.1.1.17), encoded by SKQ_RS07580.
Subsystem: tRNA Charging

- CO2 + H2O <=> H+ + Bicarbonate in the cytosol. Carboxylic Acid Dissociation (EC 4.2.1.1), no gene assigned.
Subsystem: Miscellaneous

- H2O + selenomethionine <=> 2-Oxobutanoate + Methaneselenol + Ammonium in the cytosol. Cystathionine Gamma-Lyase (EC 4.4.1.1), encoded by 1157466.3.930.peg.
Subsystem: Selenoamino acid metabolism

- H2O + Isochorismate => 2,3-Dihydro-2,3-dihydroxybenzoate + Pyruvate in the cytosol. isochorismatase (EC 3.3.2.1), encoded by SKQ_RS12100 or SKQ_RS08225.
Subsystem: Biosynthesis of siderophore group nonribosomal peptides

- Malonate + H+ => Acetate + CO2 in the cytosol. Malonate decarboxylase (EC 4.1.1.89), encoded by SKQ_RS04610 and SKQ_RS04600 and unknown genes and SKQ_RS04615 and SKQ_RS04605.
- H2O + Peptide-L-methionine + Oxidized thioredoxin <=> Peptide-L-methionine (R)-S-oxide + Reduced thioredoxin in the cytosol. Peptide-methionine thioredoxin-disulfide S-oxidoreductase, encoded by SKQ_RS03915.
Subsystem: Others

- H2O + Phosphonoacetaldehyde => Acetaldehyde + phosphate in the cytosol. phosphonoacetaldehyde hydrolase (EC 3.11.1.1), encoded by SKQ_RS10760.
Subsystem: Aminophosphonate metabolism

- H2O + Diphosphate => H+ + 2 phosphate in the cytosol. Inorganic Diphosphatase (EC 3.6.1.1), encoded by SKQ_RS13785.
Subsystem: Oxidative phosphorylation

- ATP + Lipoate <=> lipoyl-AMP(1-) + Diphosphate in the cytosol. RE1944 (EC 2.3.1.65), encoded by SKQ_RS15455.
Subsystem: Lipoate metabolism

- dTDP-4-dehydro-6-deoxy-L-mannose(2-) + H+ + NADPH <=> dTDP-L-rhamnose + NADP+ in the cytosol. dTDP-4-dehydrorhamnose reductase, reversible (EC 1.1.1.133), encoded by SKQ_RS15085.
Subsystem: Lipopolysaccharide biosynthesis

- H+ + NADPH + Oxidized thioredoxin <=> NADP+ + Reduced thioredoxin in the cytosol. Thioredoxin reductase (EC 1.8.1.9), encoded by SKQ_RS07080 or SKQ_RS09860.
Subsystem: Sulfur metabolism

- ATP + D-glycerate => 3-Phospho-D-glycerate + ADP + H+ in the cytosol. ATP:(R)-Glycerate 3-Phosphotransferase Ec:2.7.1.31, encoded by SKQ_RS11280 or SKQ_RS07315 or SKQ_RS08845.
Subsystem: Unassigned